One subsystem of Path2Models BMID000000140631, a genome-scale metabolic model of Blattabacterium sp. subsp. Periplaneta americana (strain BPLAN): 4 reactions and 3 genes.
The model assigns no subsystems; reactions are grouped by the KEGG pathway of their KEGG reaction, so a group may be only a fragment of its pathway. Arrows are two-way because the pipeline did not curate directions.

reaction | equation | compartment | EC | gene rule | PMID
R07765 | H(+) + NADH(2-) + (2E)-Octadecenoyl-[acp] <-> Octadecanoyl-[acyl-carrier protein] + NAD(+) | intracellular | 1.3.1.93 | BPLAN_294 | -
R07762 | CO(2) + 3-Oxostearoyl-[acp] + holo-[acyl-carrier protein] <-> carboxyacetyl-[acyl-carrier protein] + palmitoyl-[acyl-carrier protein] | intracellular | 2.3.1.179, 2.3.1.199, 2.3.1.41 | BPLAN_555 | -
R07763 | H(+) + 3-Oxostearoyl-[acp] + NADPH <-> 3-Hydroxyoctadecanoyl-[acp] + NADP(+) | intracellular | 1.1.1.100 | BPLAN_576 | -
R07759 | H(+) + 3-oxooctadecanoyl-CoA(4-) + NADPH <-> 3-hydroxyoctadecanoyl-CoA(4-) + NADP(+) | intracellular | 1.1.1.-, 1.1.1.211, 1.1.1.330 | BPLAN_576 | -

Genes: BPLAN_294, BPLAN_555, BPLAN_576

Subsystem: Biosynthesis of unsaturated fatty acids